AA1 (Toepfer-Lab/C7-maize-syncom): Glyoxylate and dicarboxylate metabolism
Organism: an organism or community that the file does not name
3 reactions and 4 genes.
The model file names no subsystems; reactions are grouped by the subsystem or pathway that their identifiers have in BiGG, VMH, KEGG or MetaCyc, so a group may be only a fragment of its pathway.

reaction | equation | compartment | EC | gene rule | PMID
GLXO1: Glyoxylate oxidase | Glyoxylate + H2O + NAD+ -> 2 H+ + NADH + Oxalate | cytosol | - | WP_079223464.1 | -
HBCHLR: (3R)-3-Hydroxybutanoyl-CoA hydro-lyase | (R)-3-Hydroxybutyryl-CoA <-> Crotonoyl-CoA + H2O | cytosol | 4.2.1.55 | WP_079221299.1 or WP_079221944.1 or WP_079224875.1 | -
SPT_syn: Serine-glyoxilate aminotransferase | Glyoxylate + L-Serine <-> Glycine + Hydroxypyruvate | cytosol | 2.6.1.45 | - | -

Genes: WP_079223464.1, WP_079221299.1, WP_079221944.1, WP_079224875.1